AGORA2 Escherichia coli KTE3, a genome-scale metabolic model of Escherichia coli KTE3: subsystems with one or two reactions

Toluene degradation
1. (3S)-3-Hydroxyacyl-CoA:NAD+ oxidoreductase (3HACOAOR)
   (Hydroxymethylphenyl)succinyl-CoA + NAD+ ⇌ Benzoylsuccinyl-CoA + H+ + NADH  (cytosol)
   Genes: WAU_RS09320 or WAU_RS01285
2. 4-Carboxymethyl-4-methylbut-2-en-1,4-olide methylmutase (CMMBMM)
   4-Methylmuconolactone ⇌ 3-Methylmuconolactone  (cytosol)
   Genes: WP_001298348.1

Carbon fixation pathways in prokaryotes
1. 3-Hydroxypropionyl-CoA hydro-lyase (3HPCOAHL)
   3-hydroxypropanoyl-CoA(4-) ⇌ H2O + acryloyl-CoA(4-)  (cytosol)
   Genes: (WP_001059070.1 or WAU_RS09320 or WAU_RS01285) or (WP_001513814.1 or WAU_RS11795)

Glycine, serine and threonine metabolism
1. 2-Aminobut-2-enoate aminohydrolase (spontaneous) (ABAH)
   2-Aminobut-2-enoate + H2O ⇌ 2-Oxobutanoate + Ammonium  (cytosol)
   Genes: WAU_RS11470

Ether lipid metabolism
1. Acyl-CoA:1-O-alk-1-enyl-glycero-3-phosphocholine 2-O-acyltransferase (AGPCAT)
   Acyl coenzyme A + 1-Alkenylglycerophosphocholine ⇌ Choline plasmalogen + CoA + H+  (cytosol)
   Genes: WP_001213847.1

Atrazine degradation
1. biuret amidohydrolase (BUAMDH)
   Biuret + H2O ⇌ Allophanate + Ammonium  (cytosol)
   Genes: WP_000114984.1 or WAU_RS04180
2. Biuret amidohydrolase (BURTADH)
   Biuret + H2O + H+ ⇌ CO2 + Ammonium + Urea  (cytosol)
   Genes: WP_000114984.1 or WAU_RS04180

Transport, extracellular
1. Benzamide diffusion extracellular to periplasm (BZAMtex)
   Benzamide [extracellular space] ⇌ Benzamide [periplasm]

C5-branched dibasic acid metabolism
1. (3S)-citryl-CoA oxaloacetate-lyase (acetyl-CoA-forming) (CCOAOAAL)
   (3S)-Citryl-CoA ⇌ Acetyl-CoA + H+ + Oxaloacetate  (cytosol)
   Genes: WAU_RS15440 or WP_000478684.1

Oxidative phosphorylation
1. Cytochrome c peroxidase (CCP), EC 1.11.1.5
   2 Ferrocytochrome C + Hydrogen peroxide + 2 H+ → 2 Ferricytochrome c + 2 H2O  (cytosol)
   Genes: WP_000784839.1
2. Inorganic Diphosphatase (PPA), EC 3.6.1.1
   H2O + Diphosphate → H+ + 2 phosphate  (cytosol)
   Genes: WAU_RS21850 or WP_000055072.1

Biosynthesis of siderophore group nonribosomal peptides
1. isochorismatase (ICHORT), EC 3.3.2.1
   H2O + Isochorismate → 2,3-Dihydro-2,3-dihydroxybenzoate + Pyruvate  (cytosol)
   Genes: WAU_RS17915 or WAU_RS01395
2. 2,3-dihydro-2,3-dihydroxybenzoate dehydrogenase (DHBD), EC 1.3.1.28
   2,3-Dihydro-2,3-dihydroxybenzoate + NAD+ ⇌ 2,3-Dihydroxybenzoate + H+ + NADH  (cytosol)
   Genes: WAU_RS17910

Nicotine degradation
1. 2,3-Dimethylmalate pyruvate-lyase (DMMPL)
   2,3-Dimethylmalate ⇌ Propionate + Pyruvate  (cytosol)
   Genes: WP_000639996.1
2. Methylitaconate delta2-delta3-isomerase (MACNTDI)
   Methylitaconate ⇌ 2,3-Dimethylmaleate  (cytosol)
   Genes: WP_000152378.1

Diterpenoid biosynthesis
1. (Gibberellin-9),2-oxoglutarate:oxygen oxidoreductase (3beta-hydroxylating) (G92OGLUOR)
   2-Oxoglutarate + Gibberellin A9 + O2 ⇌ CO2 + Gibberellin A4 + Succinate  (cytosol)
   Genes: WP_000004062.1
2. (Gibberellin-20),2-oxoglutarate:oxygen oxidoreductase (3beta-hydroxylating) (GOGOR)
   2-Oxoglutarate + Gibberellin 20 + O2 → CO2 + Gibberellin 1 + Succinate  (cytosol)
   Genes: WP_000004062.1

Heparan sulfate degradation
1. B-galactosidase (Lactulose) (GALASE_LACTL)
   H2O + Lactulose → D-Fructose + D-Galactose  (cytosol)
   Genes: 1169316.3.1079_12.peg or 1169316.3.4028_12.peg

tRNA Charging
1. glutamyl-tRNA reductase (GLUTRR), EC 1.2.1.70
   L-Glutamyl-tRNA(Glu) + H+ + NADPH → L-Glutamate 1-semialdehyde + NADP+ + tRNA (Glu)  (cytosol)
   Genes: WP_000173201.1 or WAU_RS14675
2. Glutamyl-tRNA synthetase (GLUTRS), EC 6.1.1.17
   ATP + L-glutamate + tRNA (Glu) → AMP + L-Glutamyl-tRNA(Glu) + Diphosphate  (cytosol)
   Genes: WAU_RS08975

Glycosphingolipid metabolism
1. Beta-Galactosidase (HMR_0819), EC 3.2.1.23
   gibberellin A1(1-) + H2O → GA2 + D-Galactose  (cytosol)
   Genes: WP_000177872.1 or WAU_RS18920

Arachidonic acid metabolism
1. Glutathione Peroxidase (HMR_0960), EC 1.11.1.9
   5(S)-HPETE(1-) + 2 Reduced glutathione → 5(S)-HETE + Oxidized glutathione + H2O  (cytosol)
   Genes: WAU_RS12430 or WP_001154199.1

Bile acid synthesis
1. Propanoyl Coenzyme A C-Acyltransferase cytosolic (HMR_1710c)
   3a,7a-Dihydroxy-5b-24-oxocholestanoyl-CoA + CoA → chenodeoxycholoyl coenzyme a + Propanoyl-CoA  (cytosol)
   Genes: WP_001350624.1 or WAU_RS18925
2. Alcohol Dehydrogenase Bile Acid Biosynthesis (r0739)
   NAD+ + 5beta-cholestane-3alpha,7alpha,26-triol ⇌ H+ + NADH + 3alpha,7alpha-dihydroxy-5beta-cholestan-26-al  (cytosol)
   Genes: WAU_RS14480 or WP_000234743.1 or WAU_RS02615 or WP_000135343.1 or WAU_RS13360 or WAU_RS17555 or WP_001058819.1 or WP_001350789.1 or WAU_RS18985 or WAU_RS01155 or WP_000737377.1 or WP_000645197.1 or WAU_RS21645

Histone phosphorylation
1. [Protein]-L-serine epimerase (LSERE)
   Protein serine ⇌ [Protein]-D-serine  (cytosol)
   Genes: WAU_RS00675 or WP_000201829.1
2. ATP:protein-L-histidine N(pi)-phosphotransferase (PHPT)
   ATP + Protein histidine → ADP + H+ + Protein N-pros-phosphohistidine  (cytosol)
   Genes: WAU_RS22490 or WAU_RS04945 or WAU_RS09535 or WP_000095707.1

Limonene and pinene degradation
1. cis-2-Methyl-5-isopropylhexa-2,5-dienal dehydrogenase (MIPHDDH)
   cis-2-Methyl-5-isopropylhexa-2,5-dienal + H2O + NAD+ ⇌ cis-2-Methyl-5-isopropylhexa-2,5-dienoic acid + 2 H+ + NADH  (cytosol)
   Genes: WP_000799949.1 or WP_001289178.1 or WAU_RS03430
2. trans-2-Methyl-5-isopropylhexa-2,5-dienal dehydrogenase (TMIPHDH)
   H2O + NAD+ + trans-2-Methyl-5-isopropylhexa-2,5-dienal ⇌ 2 H+ + NADH + trans-2-Methyl-5-isopropylhexa-2,5-dienoic acid  (cytosol)
   Genes: WP_000799949.1 or WP_001289178.1 or WAU_RS03430

Naphthalene degradation
1. Spore photoproduct lyase (EC 4.1.99.-) (NP2MSUCCS)
   2-Methylnaphthalene + Fumarate → Naphthyl-2-methyl-succinic acid  (cytosol)
   Genes: WP_001076989.1
2. Acetyl-CoA:acetoacetyl-CoA transferase, alpha subunit (EC 2.8.3.8) (SNCOAT), EC 2.8.3.-
   Naphthyl-2-methyl-succinic acid + Succinyl-CoA ⇌ Naphthyl-2-methyl-succinyl-CoA + Succinate  (cytosol)
   Genes: (WAU_RS09880 or WAU_RS23180 or WAU_RS23185 or WAU_RS12510) and (WAU_RS09885 or WAU_RS23180 or WAU_RS23185 or WAU_RS12510)

D-Arginine and D-ornithine metabolism
1. Ornithine racemase (ORNR)
   Ornithine ⇌ D-ornithinium(1+)  (cytosol)
   Genes: WAU_RS09320 or WAU_RS01285

Cyanoamino acid metabolism
1. (Z)-phenylacetaldehyde-oxime hydro-lyase (PACALDOHL)
   (Z)-Phenylacetaldehyde oxime ⇌ Benzyl cyanide + H2O  (cytosol)
   Genes: WAU_RS23165 or WP_000197868.1 or WAU_RS14795

CoA catabolism
1. (R)-Pantetheine Amidohydrolase (PNTEH), EC 3.5.1.92
   H2O + pantetheine → cysteaminium + (R)-Pantothenate  (cytosol)
   Genes: WAU_RS12280 or WP_000368521.1
2. ATP:Pantothenate 4-Phosphotransferase (r0679), EC 2.7.1.33
   N-[(R)-pantothenoyl]-L-cysteinate + ATP ⇌ N-((R)-4-Phosphopantothenoyl)-L-cysteine + ADP + H+  (cytosol)
   Genes: WAU_RS00655

Lipoate metabolism
1. RE1944 (RE1944C), EC 2.3.1.65
   ATP + Lipoate ⇌ lipoyl-AMP(1-) + Diphosphate  (cytosol)
   Genes: WAU_RS20695

Isoquinoline alkaloid biosynthesis
1. (R)-reticuline:NADP+ oxidoreductase (RTCLNOR)
   1,2-Dehydroreticulinium + NADPH ⇌ NADP+ + (R)-Reticuline  (cytosol)
   Genes: WP_001513801.1 or WAU_RS03030
2. S-Adenosyl-L-methionine:unsaturated-phospholipid methyltransferase (SALMMT)
   S-Adenosyl-L-methionine + Phospholipid olefinic fatty acid ⇌ S-Adenosyl-L-homocysteine + H+ + Phospholipid methylene fatty acid  (cytosol)
   Genes: WAU_RS01340

Carbon fixation in photosynthetic organisms
1. Sedoheptulose 1,7-bisphosphate 1-phosphohydrolase (S17BPH)
   H2O + Sedoheptulose 1,7-bisphosphate → phosphate + Sedoheptulose 7-phosphate  (cytosol)
   Genes: WAU_RS10875